One subsystem of PstKB (ampinzonv/PstKB), a genome-scale metabolic model of an organism or community that the file does not name: 3 reactions.
The model file names no subsystems; reactions are grouped by the subsystem or pathway that their identifiers have in BiGG, VMH, KEGG or MetaCyc, so a group may be only a fragment of its pathway.

1. rxn11040, EC 1.1.1.343, 1.1.1.44
   NAD + 6-Phospho-D-gluconate -> NADH + CO2 + D-Ribulose5-phosphate  (cytosol)
   Rhea 33024, 33026; KEGG R10221; MetaNetX MNXR113581

2. rxn11040, EC 1.1.1.343, 1.1.1.44
   NAD + 6-Phospho-D-gluconate -> CO2 + NADH + D-Ribulose5-phosphate  (d0)
   Rhea 33024, 33026; KEGG R10221; MetaNetX MNXR113581

3. rxn11040, EC 1.1.1.343, 1.1.1.44
   NAD + 6-Phospho-D-gluconate -> NADH + CO2 + D-Ribulose5-phosphate  (m0)
   Rhea 33024, 33026; KEGG R10221; MetaNetX MNXR113581

Subsystem: heterolactic fermentation